De Novo Triacylglycerol Biosynthesis TG(15:0/22:6(4Z,7Z,10Z,13Z,16Z,19Z)/18:2(9Z,12Z)) (SMP0151780)

Organism: Bos taurus
Category: Metabolite Pathway / Metabolic
Propagated by homology from SMP0017602

Reactions among these elements:
1. Dihydroxyacetone phosphate + NADH => Glycerol 3-phosphate + NAD; enzyme: Glycerol-3-phosphate dehydrogenase [NAD(+)], cytoplasmic (GPD1)
2. Pentadecanoyl-CoA + Glycerol 3-phosphate => Coenzyme A + LysoPA(15:0/0:0); enzyme: Glycerol-3-phosphate acyltransferase (GNPAT), glycerol-3-phosphate acyltransferase
3. LysoPA(15:0/0:0) + Docosahexaenoyl-CoA => Coenzyme A + PA(15:0/22:6(4Z,7Z,10Z,13Z,16Z,19Z)); enzyme: 1-Acyl-sn-glycerol-3-phosphate acyltransferase (AGPAT1)
4. PA(15:0/22:6(4Z,7Z,10Z,13Z,16Z,19Z)) + Water => DG(15:0/22:6(4Z,7Z,10Z,13Z,16Z,19Z)/0:0) + Phosphate; enzyme: Phosphatidate phosphatase
5. DG(15:0/22:6(4Z,7Z,10Z,13Z,16Z,19Z)/0:0) + Linoleoyl-CoA => TG(15:0/22:6(4Z,7Z,10Z,13Z,16Z,19Z)/18:2(9Z,12Z)) + Coenzyme A; enzyme: Diacylglycerol O-acyltransferase

Proteins:
Glycerol-3-phosphate dehydrogenase [NAD(+)], cytoplasmic (GPD1, Q5EA88)

Metabolites:
Coenzyme A; DG(15:0/22:6(4Z,7Z,10Z,13Z,16Z,19Z)/0:0); Dihydroxyacetone phosphate; Docosahexaenoyl-CoA; Glycerol 3-phosphate; Hydrogen Ion; Linoleoyl-CoA; LysoPA(15:0/0:0); NAD; NADH; PA(15:0/22:6(4Z,7Z,10Z,13Z,16Z,19Z)); Pentadecanoyl-CoA; Phosphate; TG(15:0/22:6(4Z,7Z,10Z,13Z,16Z,19Z)/18:2(9Z,12Z)); Water

Summary:
A triglyceride (TG, triacylglycerol, TAG, or triacylglyceride) is an ester derived from glycerol and three fatty acids. Triglycerides are the main constituents of body fat in humans and other animals, as well as vegetable fat. They are also present in the blood to enable the bidirectional transference of adipose fat and blood glucose from the liver, and are a major component of human skin oils. (Wikipedia) De novo biosynthesis of triglycerides is also known as the phosphatidic acid pathway, and it is mainly associated with the liver and adipose tissue. All membrane-localized enzymes are coloured dark green in the image. First, dihydroxyacetone phosphate (or glycerone phosphate) from glycolysis is used by the cytosolic enzyme glycerol-3-phosphate dehydrogenase [NAD(+)] to synthesize sn-glycerol 3-phosphate. Second, the mitochondrial outer membrane enzyme glycerol-3-phosphate acyltransferase esterifies an acyl-group to the sn-1 position of sn-glycerol 3-phosphate to form 1-acyl-sn-glycerol 3-phosphate (lysophosphatidic acid or LPA). The next three steps are localized to the endoplasmic reticulum membrane. The enzyme 1-acyl-sn-glycerol-3-phosphate acyltransferase converts LPA into phosphatidic acid (1,2-diacyl-sn-glycerol 3-phosphate) by esterifying an acyl-group to the sn-2 position of the glycerol backbone. Next, magnesium-dependent phosphatidate phosphatase catalyzes the conversion of phosphatidic acid into diacylglycerol. Last, the enzyme diacylglycerol O-acyltransferase synthesizes triacylglycerol from diacylglycerol and a fatty acyl-CoA.

References:
PMID 16305752, PMID 16276094, PMID 11860120, PMID 19393038, PMID 11827942, PMID 12077321